# Cardiolipin Biosynthesis CL(20:4(5Z,8Z,11Z,14Z)/20:4(5Z,8Z,11Z,14Z)/18:2(9Z,12Z)/20:3(11Z,14Z,17Z)) (SMP0250575)

Organism: Homo sapiens
Category: Metabolite Pathway / Metabolic

## Description
Cardiolipin (CL) is an important component of the inner mitochondrial membrane where it constitutes about 20% of the total lipid composition. It is essential for the optimal function of numerous enzymes that are involved in mitochondrial energy metabolism (Wikipedia). Cardiolipin biosynthesis occurs mainly in the mitochondria, but there also exists an alternative synthesis route for CDP-diacylglycerol that takes place in the endoplasmic reticulum. This second route may supplement this pathway. All membrane-localized enzymes are coloured dark green in the image. First, dihydroxyacetone phosphate (or glycerone phosphate) from glycolysis is used by the cytosolic enzyme glycerol-3-phosphate dehydrogenase [NAD(+)] to synthesize sn-glycerol 3-phosphate. Second, the mitochondrial outer membrane enzyme glycerol-3-phosphate acyltransferase esterifies an acyl-group to the sn-1 position of sn-glycerol 3-phosphate to form 1-acyl-sn-glycerol 3-phosphate (lysophosphatidic acid or LPA). Third, the enzyme 1-acyl-sn-glycerol-3-phosphate acyltransferase converts LPA into phosphatidic acid (PA or 1,2-diacyl-sn-glycerol 3-phosphate) by esterifying an acyl-group to the sn-2 position of the glycerol backbone. PA is then transferred to the inner mitochondrial membrane to continue cardiolipin synthesis. Fourth, magnesium-dependent phosphatidate cytidylyltransferase catalyzes the conversion of PA into CDP-diacylglycerol. Fifth, CDP-diacylglycerol--glycerol-3-phosphate 3-phosphatidyltransferase synthesizes phosphatidylglycerophosphate (PGP). Sixth, phosphatidylglycerophosphatase and protein-tyrosine phosphatase dephosphorylates PGP to form phosphatidylglycerol (PG). Last, cardiolipin synthase catalyzes the synthesis of cardiolipin by transferring a phosphatidyl group from a second CDP-diacylglycerol to PG. It requires a divalent metal cation cofactor.

## Reactions among these elements
1. Dihydroxyacetone phosphate + NADH => Glycerol 3-phosphate + NAD; enzyme: Glycerol-3-phosphate dehydrogenase [NAD(+)], cytoplasmic (GPD1)
2. Arachidonyl-CoA + Glycerol 3-phosphate => Coenzyme A + LysoPA(20:4(5Z,8Z,11Z,14Z)/0:0); enzyme: Glycerol-3-phosphate acyltransferase (GPAM)
3. LysoPA(20:4(5Z,8Z,11Z,14Z)/0:0) + Arachidonyl-CoA => PA(20:4(5Z,8Z,11Z,14Z)/20:4(5Z,8Z,11Z,14Z)) + Coenzyme A; enzyme: 1-Acyl-sn-glycerol-3-phosphate acyltransferase epsilon (AGPAT5)
4. Cytidine triphosphate + PA(20:4(5Z,8Z,11Z,14Z)/20:4(5Z,8Z,11Z,14Z)) => Pyrophosphate + CDP-DG(20:4(5Z,8Z,11Z,14Z)/20:4(5Z,8Z,11Z,14Z)); enzyme: Phosphatidate cytidylyltransferase 2 (CDS2)
5. CDP-DG(20:4(5Z,8Z,11Z,14Z)/20:4(5Z,8Z,11Z,14Z)) + Glycerol 3-phosphate => PGP(20:4(5Z,8Z,11Z,14Z)/20:4(5Z,8Z,11Z,14Z)) + Cytidine monophosphate; enzyme: CDP-diacylglycerol--glycerol-3-phosphate 3-phosphatidyltransferase, mitochondrial (PGS1)

## Proteins
Glycerol-3-phosphate dehydrogenase [NAD(+)], cytoplasmic (GPD1, P21695); 1-Acyl-sn-glycerol-3-phosphate acyltransferase epsilon (AGPAT5, Q9NUQ2); Phosphatidate cytidylyltransferase 2 (CDS2, O95674); CDP-diacylglycerol--glycerol-3-phosphate 3-phosphatidyltransferase, mitochondrial (PGS1, Q32NB8); Phosphatidylglycerophosphatase and protein-tyrosine phosphatase 1 (PTPMT1, Q8WUK0); Cardiolipin synthase (CRLS1, Q9UJA2); Glycerol-3-phosphate acyltransferase

## Genes in the diagram
GPAM

## Metabolites
Arachidonyl-CoA; CDP-DG(20:4(5Z,8Z,11Z,14Z)/20:4(5Z,8Z,11Z,14Z)); Coenzyme A; Cytidine monophosphate; Cytidine triphosphate; Dihydroxyacetone phosphate; Glycerol 3-phosphate; Hydrogen Ion; LysoPA(20:4(5Z,8Z,11Z,14Z)/0:0); NAD; NADH; PA(20:4(5Z,8Z,11Z,14Z)/20:4(5Z,8Z,11Z,14Z)); PG(16:0/16:0); PGP(20:4(5Z,8Z,11Z,14Z)/20:4(5Z,8Z,11Z,14Z)); Phosphate; Pyrophosphate; Water

## References
PMID 16678169, PMID 21173190, PMID 22409430, PMID 16460752, PMID 24549054, PMID 7772607, PMID 14702039, PMID 17974005